AGORA2 Clostridium symbiosum WAL 14673: Exchange/demand reaction
Organism: Clostridium symbiosum WAL 14673
153 reactions and 122 genes.

1. Demand for ATP, Cytosolic
   ATP + H2O → ADP + H+ + phosphate  (cytosol)
   MetaNetX MNXR892

2. DNA replication
   → DNA replication  (cytosol)
   Genes: 742741.3.peg.1134 or 742741.3.peg.1168 or 742741.3.peg.1182 or (742741.3.peg.1273 and 742741.3.peg.1274) or 742741.3.peg.1381 or (742741.3.peg.1507 and 742741.3.peg.4212 and 742741.3.peg.4213 and 742741.3.peg.4214) or 742741.3.peg.1729 or 742741.3.peg.1876 or 742741.3.peg.2118 or 742741.3.peg.2711 or 742741.3.peg.3185 or (742741.3.peg.3248 and 742741.3.peg.3829) or 742741.3.peg.3264 or 742741.3.peg.330 or 742741.3.peg.3400 or 742741.3.peg.3575 or (742741.3.peg.3636 and 742741.3.peg.4021 and 742741.3.peg.4366 and 742741.3.peg.4367 and 742741.3.peg.4370 and 742741.3.peg.4371 and 742741.3.peg.4556) or (742741.3.peg.3660 and 742741.3.peg.4574) or 742741.3.peg.4052 or 742741.3.peg.4583 or 742741.3.peg.4701

3. Protein biosynthesis
   → Protein biosynthesis  (cytosol)
   Genes: 742741.3.peg.1069 and 742741.3.peg.1120 and 742741.3.peg.1132 and 742741.3.peg.1193 and 742741.3.peg.1387 and 742741.3.peg.1526 and 742741.3.peg.1527 and 742741.3.peg.1528 and 742741.3.peg.1529 and 742741.3.peg.1553 and 742741.3.peg.1558 and 742741.3.peg.1633 and 742741.3.peg.1635 and 742741.3.peg.1728 and 742741.3.peg.1901 and 742741.3.peg.1902 and 742741.3.peg.1905 and 742741.3.peg.1932 and 742741.3.peg.1933 and 742741.3.peg.2042 and 742741.3.peg.2119 and 742741.3.peg.2127 and 742741.3.peg.228 and 742741.3.peg.229 and 742741.3.peg.230 and 742741.3.peg.231 and 742741.3.peg.232 and 742741.3.peg.233 and 742741.3.peg.234 and 742741.3.peg.235 and 742741.3.peg.236 and 742741.3.peg.2360 and 742741.3.peg.237 and 742741.3.peg.238 and 742741.3.peg.239 and 742741.3.peg.240 and 742741.3.peg.241 and 742741.3.peg.242 and 742741.3.peg.243 and 742741.3.peg.244 and 742741.3.peg.245 and 742741.3.peg.246 and 742741.3.peg.247 and 742741.3.peg.248 and 742741.3.peg.254 and 742741.3.peg.255 and 742741.3.peg.2555 and 742741.3.peg.2556 and 742741.3.peg.256 and 742741.3.peg.257 and 742741.3.peg.259 and 742741.3.peg.2716 and 742741.3.peg.304 and 742741.3.peg.305 and 742741.3.peg.3465 and 742741.3.peg.3472 and 742741.3.peg.3473 and 742741.3.peg.3481 and 742741.3.peg.3485 and 742741.3.peg.3520 and 742741.3.peg.3654 and 742741.3.peg.3680 and 742741.3.peg.4019 and 742741.3.peg.4105 and 742741.3.peg.4379 and 742741.3.peg.4555 and 742741.3.peg.4557 and 742741.3.peg.4573 and 742741.3.peg.4631 and 742741.3.peg.4668 and 742741.3.peg.4682 and 742741.3.peg.4683 and 742741.3.peg.599 and 742741.3.peg.600 and 742741.3.peg.634 and 742741.3.peg.659

4. RNA transcription
   → RNA transcription  (cytosol)
   Genes: (742741.3.peg.1183 and 742741.3.peg.1556 and 742741.3.peg.1875 and 742741.3.peg.2397 and 742741.3.peg.258 and 742741.3.peg.2642 and 742741.3.peg.3394 and 742741.3.peg.3518 and 742741.3.peg.4380 and 742741.3.peg.538 and 742741.3.peg.539) or (742741.3.peg.1183 and 742741.3.peg.1556 and 742741.3.peg.2397 and 742741.3.peg.258 and 742741.3.peg.2642 and 742741.3.peg.2902 and 742741.3.peg.3394 and 742741.3.peg.3518 and 742741.3.peg.4380 and 742741.3.peg.538 and 742741.3.peg.539) or (742741.3.peg.1183 and 742741.3.peg.1556 and 742741.3.peg.2397 and 742741.3.peg.258 and 742741.3.peg.2642 and 742741.3.peg.3394 and 742741.3.peg.3518 and 742741.3.peg.4277 and 742741.3.peg.4380 and 742741.3.peg.538 and 742741.3.peg.539)

Boundary reactions, cytosol, leaves the system: S-Adenosyl-4-methylthio-2-oxobutanoate; Sodium; Biotin; 5-Deoxyadenosine; teichuronic acid (GlcA + GalNac, 45 repeating unit).

Boundary reactions, cytosol, both ways: 4,5-dihydroxy-2,3-pentanedione; Produced biomass; Peptidoglycan polymer (n-1 subunits); 5,6-Dimethylbenzimidazole; Sulfur.

Boundary reactions, extracellular space, both ways: 3-Dehydrochenodeoxycholate; 3-Dehydrocholate; 4-Aminobutanoate; 7-Aminoclonazepam; 7-Dehydrochenodeoxycholate; 3alpha,12alpha-Dihydroxy-7-oxo-5beta-cholanate; chenodeoxycholate; Citrate-Mg; L-cystine; Acetate; Acetaldehyde; Adenosylcobalamin; L-alanine; L-alanyl-L-aspartate; L-alanyl-L-glutamine; L-alanyl-L-glutamate; L-alanylglycine; L-alanyl-L-histidine; L-alanyl-L-leucine; L-alanyl-L-threonine; Allantoin; 7-Amino Nitrozepam; L-arabinose; Arbutin; L-arginine; Arsenobetaine; (R)-3-hydroxybutyrate; Biotin; Butyrate; benzoate; Benzamide; calcium(2+); Cob(I)alamin; Cob(II)alamin; Cadmium; cellobiose; L-cysteinylglycine; Chloramphenicol; Cholate; Citrate; Chloride; Carbon dioxide; Co2+; chromate; cytosine; crotonobetaine; Cu2+; L-cysteine; Clonazepam; Gemcitabine; 2,2-Difluorodeoxyuridine; Dephospho-CoA; 2-deoxy-D-ribose; Ethanolamine; Ethanol; Fe2+; Fe3+; Folate; Formate; D-Fructose; Fumarate; D-Galactose; gamma-butyrobetaine; D-glucose; L-glutamate; Glutarate; Glycine; Glycyl-L-asparagine; Glycyl-L-aspartate; glycine betaine; Glycerol 3-phosphate; Gly-Cys; Glycyl-L-glutamine; Glycyl-L-glutamate; Glycylleucine; Glycyl-L-methionine; Glycylphenylalanine; Glycylproline; Glycyl-L-tyrosine; Oxidized glutathione; Reduced glutathione; proton; Hydrogen; Water; Hg2+; L-histidine; L-isoleucine; Indole-3-propionate; potassium; D-lactate; L-lactate; Lactulose; L-leucine; L-lysine; L-malate; Maltose; Maltohexaose; maltotriose; D-Methionine; L-methionine; L-methionyl-L-alanine; L-Methionine Sulfoxide; magnesium; Mn2+; D-Mannitol; Sodium; Nicotinate; Nitrosochloramphenicol; Ammonium; Nitrazepam, Benzalin, Neozepam; O2; Ornithine; Lead; L-phenylalanine; hydrogenphosphate; Pimelate; (R)-Pantothenate; Diphosphate; Phenylpropanoate; L-proline; Putrescine; Pyridoxal; Pyridoxine; Pyruvate; (R)-3-(4-Hydroxyphenyl)propionate; Reduced riboflavin; D-ribose; Riboflavin; Salicin; L-serine; sulfate; Spermidine; Succinate; Thiamin; Thymidine; uracil; L-valine; aldehydo-D-xylose; Zinc.